Bacteria_sp_5 (MetabioinfomicsLab/Sanguineti_2025_code): seed.pwy434
Organism: an organism or community that the file does not name
8 reactions and 1 gene.

- L-Malate <-> H2O + Fumarate in the cytosol. (S)-malate hydro-lyase (fumarate-forming) (EC 4.2.1.2), encoded by mca_mca_bin_89263_contig_146829_1779_394.
- Citrate <-> Isocitrate in the cytosol. citrate hydroxymutase (EC 4.2.1.3, 4.2.1.4), no gene assigned.
- Isocitrate <-> H2O + cis-Aconitate in the cytosol. isocitrate hydro-lyase (cis-aconitate-forming) (EC 4.2.1.3, 4.2.1.4), no gene assigned.
- Citrate <-> H2O + cis-Aconitate in the cytosol. citrate hydro-lyase (cis-aconitate-forming) (EC 4.2.1.3, 4.2.1.4), no gene assigned.
- D-threo-Isocitric acid <-> H2O + cis-Aconitate in the cytosol. isocitrate hydro-lyase (cis-aconitate-forming) (EC 4.2.1.3, 4.2.1.4), no gene assigned.
- D-erythro-Isocitric acid <-> H2O + cis-Aconitate in the cytosol. isocitrate hydro-lyase (cis-aconitate-forming) (EC 4.2.1.3, 4.2.1.4), no gene assigned.
- Citrate <-> D-threo-Isocitric acid in the cytosol. citrate hydroxymutase (EC 4.2.1.3, 4.2.1.4), no gene assigned.
- Citrate <-> D-erythro-Isocitric acid in the cytosol. citrate hydroxymutase (EC 4.2.1.3, 4.2.1.4), no gene assigned.